One subsystem of EMBL GEMs Eubacterium dolichum DSM 3991, a genome-scale metabolic model of Eubacterium dolichum DSM 3991: 7 reactions and 3 genes.
The model file names no subsystems; reactions are grouped by the subsystem or pathway that their identifiers have in BiGG, VMH, KEGG or MetaCyc, so a group may be only a fragment of its pathway.

1. Beta glucosidase  cellobiose, EC 3.2.1.21, 3.2.1.74
   H2O + Cellobiose -> 2 D-Glucose  (extracellular space)
   Genes: EUBDOL_RS01520 [WP_004797837_1]

2. Beta glucosidase  methyl alpha D glucoside, EC 3.2.1.21
   H2O + Alpha Methyl D glucoside -> D-Glucose + Methanol  (extracellular space)
   Genes: EUBDOL_RS01520 [WP_004797837_1]

3. Beta glucosidase, EC 3.2.1.21
   H2O + Beta Methylglucoside -> D-Glucose + Methanol  (extracellular space)
   Genes: EUBDOL_RS01520 [WP_004797837_1]

4. Glyoxalate carboligase, EC 4.1.1.47
   2 Glyoxylate + H+ -> CO2 + 2 Hydroxy 3 oxopropanoate  (cytosol)

5. 2 hydroxy 3 oxopropionate reductase  NAD, EC 1.1.1, 1.1.1.60
   (R)-Glycerate + Nicotinamide adenine dinucleotide <-> H+ + Nicotinamide adenine dinucleotide - reduced + 2 Hydroxy 3 oxopropanoate  (cytosol)
   Genes: EUBDOL_RS09365 [WP_004800705_1]

6. Methyl cis aconitase
   2-Methylcitrate <-> Methylisocitrate  (cytosol)

7. Salicin 6 phosphate glucohydrolase, EC 3.2.1.86
   H2O + Salicin 6-phosphate -> D-Glucose 6-phosphate + 2 Hydroxymethyl phenol  (cytosol)
   Genes: EUBDOL_RS07225 [WP_004800129_1]

Subsystem: Carbohydrates and related molecules